One subsystem of Stanieria-Cyanosphaera (paromita98/RECONSTRUCTION-OF-GENOME-SCALE-METABOLIC-MODEL), a genome-scale metabolic model of Stanieria cyanosphaera: 13 reactions and 3 genes.

- 2-Oxoglutarate + L-Tryptophan <=> L-Glutamate + Indolepyruvate in the cytosol. L-Tryptophan:2-oxoglutarate aminotransferase (EC 2.6.1.1, 2.6.1.57, 2.6.1.27), encoded by NC_019748_1_1946043_1944889. KEGG R00684; MetaNetX MNXR104947.
- 2-Oxoglutarate + L-Phenylalanine <=> L-Glutamate + Phenylpyruvate in the cytosol. L-Phenylalanine:2-oxoglutarate aminotransferase (EC 2.6.1.1, 2.6.1.57, 2.6.1.27), encoded by NC_019748_1_1946043_1944889 or NC_019748_1_3324327_3325463. MetaNetX MNXR102631.
- 2-Oxoglutarate + 5-Hydroxy-L-tryptophan <=> L-Glutamate + 5-Hydroxyindolepyruvate in the cytosol. 5-Hydroxy-L-tryptophan:2-oxoglutarate aminotransferase (EC 2.6.1.1, 2.6.1.57, 2.6.1.27), encoded by NC_019748_1_1946043_1944889. MetaNetX MNXR107675.
- NAD + PLCT <=> H+ + NADH + Phenylpyruvate in the cytosol. Phenyllactate:NAD+ oxidoreductase (EC 1.1.1.110, 1.1.1.222), encoded by NC_019748_1_2325926_2324946. MetaNetX MNXR106955.
- NADP + PLCT <=> H+ + NADPH + Phenylpyruvate in the cytosol. Phenyllactate:NADP+ oxidoreductase (EC 1.1.1.110, 1.1.1.222), encoded by NC_019748_1_2325926_2324946. MetaNetX MNXR106956.
- NAD + Indolelactate <=> H+ + NADH + Indolepyruvate in the cytosol. Indolelactate:NAD+ oxidoreductase (EC 1.1.1.110, 1.1.1.222), encoded by NC_019748_1_2325926_2324946. KEGG R01971; MetaNetX MNXR107253.
- NAD + HPL <=> H+ + NADH + p-hydroxyphenylpyruvate in the cytosol. 4-hydroxyphenyllactate:NAD+ oxidoreductase (EC 1.1.1.110, 1.1.1.222), encoded by NC_019748_1_2325926_2324946. KEGG R03336; MetaNetX MNXR94842.
- NAD + (R)-3-(4-Hydroxyphenyl)lactate <=> H+ + NADH + p-hydroxyphenylpyruvate in the cytosol. (R)-3-(4-hydroxyphenyl)lactate:NAD+ 2-oxidoreductase (EC 1.1.1.110, 1.1.1.222), encoded by NC_019748_1_2325926_2324946. KEGG R03337; MetaNetX MNXR108103.
- NADP + HPL <=> H+ + NADPH + p-hydroxyphenylpyruvate in the cytosol. 4-Hydroxyphenyllactate:NADP+ oxidoreductase (EC 1.1.1.110, 1.1.1.222), encoded by NC_019748_1_2325926_2324946. KEGG R03338; MetaNetX MNXR108104.
- NADP + (R)-3-(4-Hydroxyphenyl)lactate <=> H+ + NADPH + p-hydroxyphenylpyruvate in the cytosol. (R)-3-(4-hydroxyphenyl)lactate:NADP+ 2-oxidoreductase (EC 1.1.1.110, 1.1.1.222), encoded by NC_019748_1_2325926_2324946. KEGG R03339; MetaNetX MNXR108105.
- H+ + PLCT + Cinnamoyl-CoA => (E)-Cinnamate + (R)-Phenyllactyl-CoA in the cytosol. (E)-cinnamoyl-CoA:(R)-phenyllactate CoA-transferase (EC 2.8.3.17), no gene assigned. KEGG R07796; MetaNetX MNXR111381.
- Indolelactate + (E)-3-(indol-3-yl)acryloyl-CoA <=> (R)-3-(indol-3-yl)lactoyl-CoA + (2E)-3-(1H-indol-3-yl)prop-2-enoate in the cytosol. 3-(aryl)acryloyl-CoA:(R)-3-(aryl)lactate CoA-transferase (EC 2.8.3.17), no gene assigned.
- 4-Coumaroyl-CoA + (R)-3-(4-Hydroxyphenyl)lactate <=> 4-Coumarate + (2R)-2-hydroxy-3-(4-hydroxyphenyl)propanoyl-CoA in the cytosol. 3-(aryl)acryloyl-CoA:(R)-3-(aryl)lactate CoA-transferase (EC 2.8.3.17), no gene assigned.

Genes: NC_019748_1_1946043_1944889, NC_019748_1_3324327_3325463, NC_019748_1_2325926_2324946

Subsystem: L-phenylalanine degradation VI (Stickland reaction)